Pathway: One carbon pool by folate - Brucella canis HSK A52141
KEGG pathway bsk00670
Organism: Brucella canis HSK A52141 (Prokaryotes > Bacteria > Alphaproteobacteria > Brucella)
Derived from the reference map by orthology, which does not show that the pathway is active here.
Class: Metabolism > Metabolism of cofactors and vitamins

Betaine biosynthesis, choline => betaine (module M00555, complete in this genome)
1) Choline => Betaine aldehyde. Choline + Acceptor <=> Betaine aldehyde + Reduced acceptor (R01025, EC 1.1.99.1). Catalysed by choline dehydrogenase: BCA52141_I0823.
2) Betaine aldehyde => Betaine. Betaine aldehyde + NAD+ + H2O <=> Betaine + NADH + 2 H+ (R02565, EC 1.2.1.8). Catalysed by betaine-aldehyde dehydrogenase: BCA52141_I0824. Alternatively: Betaine aldehyde + NADP+ + H2O <=> Betaine + NADPH + 2 H+ (R02566, EC 1.2.1.8). Catalysed by betaine-aldehyde dehydrogenase: BCA52141_I0824.

C1-unit interconversion, prokaryotes (module M00140, partly present)
1) Tetrahydrofolate <=> 5,10-Methylenetetrahydrofolate. 5,10-Methylenetetrahydrofolate + Glycine + H2O <=> Tetrahydrofolate + L-Serine (R00945, EC 2.1.2.1). Catalysed by glycine hydroxymethyltransferase: BCA52141_I0510.
2) 5,10-Methylenetetrahydrofolate <=> 5,10-Methenyltetrahydrofolate. 5,10-Methylenetetrahydrofolate + NADP+ <=> 5,10-Methenyltetrahydrofolate + NADPH (R01220, EC 1.5.1.5). Catalysed by methylenetetrahydrofolate dehydrogenase (NADP+) / methenyltetrahydrofolate cyclohydrolase: BCA52141_II0091.
3) 5,10-Methenyltetrahydrofolate <=> 10-Formyltetrahydrofolate. 5,10-Methenyltetrahydrofolate + H2O <=> 10-Formyltetrahydrofolate + H+ (R01655, EC 3.5.4.9). Catalysed by methylenetetrahydrofolate dehydrogenase (NADP+) / methenyltetrahydrofolate cyclohydrolase: BCA52141_II0091.
4) 10-Formyltetrahydrofolate <=> Tetrahydrofolate. Reaction R00943. No gene is listed for this step.

Methionine degradation (module M00035, partly present)
1) L-Methionine => S-Adenosyl-L-methionine. Orthophosphate + Diphosphate + S-Adenosyl-L-methionine <=> ATP + L-Methionine + H2O (R00177, EC 2.5.1.6). Catalysed by S-adenosylmethionine synthetase: BCA52141_I1744.
2) S-Adenosyl-L-methionine => S-Adenosyl-L-homocysteine. Reaction R04858. No gene is listed for this step.
3) S-Adenosyl-L-homocysteine => L-Homocysteine. S-Adenosyl-L-homocysteine + H2O <=> Adenosine + L-Homocysteine (R00192, EC 3.13.2.1). Catalysed by adenosylhomocysteinase: BCA52141_I1848.
4) L-Serine + L-Homocysteine => L-Cystathionine. Reaction R01290. No gene is listed for this step.

Further reactions
- 5-Methyltetrahydrofolate <=> Tetrahydrofolate. 5-Methyltetrahydrofolate + L-Homocysteine <=> Tetrahydrofolate + L-Methionine (R00946, EC 2.1.1.13). Catalysed by 5-methyltetrahydrofolate--homocysteine methyltransferase: BCA52141_I1388.
- Tetrahydrofolate <=> 5,10-Methylenetetrahydrofolate. [Protein]-S8-aminomethyldihydrolipoyllysine + Tetrahydrofolate <=> Dihydrolipoylprotein + 5,10-Methylenetetrahydrofolate + Ammonia (R04125, EC 2.1.2.10). Catalysed by glycine cleavage system T protein (aminomethyltransferase): BCA52141_II0183.
- 5,10-Methylenetetrahydrofolate <=> Dihydrofolate. dUMP + 5,10-Methylenetetrahydrofolate <=> Dihydrofolate + dTMP (R02101, EC 2.1.1.45). Catalysed by thymidylate synthase: BCA52141_I2944.
- Dihydrofolate <=> Tetrahydrofolate. Tetrahydrofolate + NAD+ <=> Dihydrofolate + NADH + H+ (R00936, EC 1.5.1.3). Catalysed by dihydrofolate reductase: BCA52141_I2945.
- Dihydrofolate <=> Tetrahydrofolate. Tetrahydrofolate + NADP+ <=> Dihydrofolate + NADPH + H+ (R00939, EC 1.5.1.3). Catalysed by dihydrofolate reductase: BCA52141_I2945.
- 5,10-Methylenetetrahydrofolate => 5-Methyltetrahydrofolate. 5-Methyltetrahydrofolate + NAD+ <=> 5,10-Methylenetetrahydrofolate + NADH + H+ (R07168, EC 1.5.1.54). Catalysed by methylenetetrahydrofolate reductase (NADH): BCA52141_I2857.
- 5,10-Methenyltetrahydrofolate => Folinic acid. Folinic acid <=> 5,10-Methenyltetrahydrofolate + H2O (R02300, EC 2.1.2.10). Catalysed by glycine cleavage system T protein (aminomethyltransferase): BCA52141_II0183.
- Folinic acid => 5,10-Methenyltetrahydrofolate. ATP + Folinic acid + H+ <=> ADP + Orthophosphate + 5,10-Methenyltetrahydrofolate (R02301, EC 6.3.3.2). Catalysed by 5-formyltetrahydrofolate cyclo-ligase: BCA52141_I2439.
- 5,10-Methenyltetrahydrofolate => Tetrahydrofolate. 5'-Phosphoribosylglycinamide + 5,10-Methenyltetrahydrofolate + H2O <=> 5'-Phosphoribosyl-N-formylglycinamide + Tetrahydrofolate (R04326, EC 2.1.2.2). Catalysed by phosphoribosylglycinamide formyltransferase 1: BCA52141_I0590.
- 10-Formyltetrahydrofolate => Tetrahydrofolate. 10-Formyltetrahydrofolate + H2O <=> Formate + Tetrahydrofolate (R00944, EC 3.5.1.10). Catalysed by formyltetrahydrofolate deformylase: BCA52141_II1743.
- 10-Formyltetrahydrofolate <=> Tetrahydrofolate. 10-Formyltetrahydrofolate + 5'-Phosphoribosylglycinamide <=> Tetrahydrofolate + 5'-Phosphoribosyl-N-formylglycinamide (R04325, EC 2.1.2.2). Catalysed by phosphoribosylglycinamide formyltransferase 1: BCA52141_I0590.
- 10-Formyltetrahydrofolate <=> Tetrahydrofolate. 10-Formyltetrahydrofolate + 1-(5'-Phosphoribosyl)-5-amino-4-imidazolecarboxamide <=> Tetrahydrofolate + 1-(5'-Phosphoribosyl)-5-formamido-4-imidazolecarboxamide (R04560, EC 2.1.2.3). Catalysed by phosphoribosylaminoimidazolecarboxamide formyltransferase / IMP cyclohydrolase: BCA52141_I2294.
- Folate => Tetrahydrofolate. Tetrahydrofolate + 2 NAD+ <=> Folate + 2 NADH + 2 H+ (R00937, EC 1.5.1.3). Catalysed by dihydrofolate reductase: BCA52141_I2945.
- Folate => Tetrahydrofolate. Tetrahydrofolate + 2 NADP+ <=> Folate + 2 NADPH + 2 H+ (R00940, EC 1.5.1.3). Catalysed by dihydrofolate reductase: BCA52141_I2945.
- Folate <=> Dihydrofolate. Dihydrofolate + NAD+ <=> Folate + NADH + H+ (R02235, EC 1.5.1.3). Catalysed by dihydrofolate reductase: BCA52141_I2945.
- Folate <=> Dihydrofolate. Dihydrofolate + NADP+ <=> Folate + NADPH + H+ (R02236, EC 1.5.1.3). Catalysed by dihydrofolate reductase: BCA52141_I2945.

Other genes on the map
- BCA52141_II0187: glycine dehydrogenase [K00281; EC 1.4.4.2]
- BCA52141_I2136: dihydrolipoamide dehydrogenase [K00382; EC 1.8.1.4]
- BCA52141_I3373: dihydrolipoamide dehydrogenase [K00382; EC 1.8.1.4]
- BCA52141_II0438: pyridine nucleotide-disulfide oxidoreductase [K00382; EC 1.8.1.4]
- BCA52141_II0184: glycine cleavage system H protein [K02437]

Modules complete in this genome
- Tetrahydrofolate biosynthesis, GTP => THF (M00126)
- Betaine biosynthesis, choline => betaine (M00555)
- Glycine cleavage system (M00621)
